Pathway: Amino sugar and nucleotide sugar metabolism - Klebsiella pneumoniae subsp. rhinoscleromatis SB3432
KEGG pathway kpr00520
Organism: Klebsiella pneumoniae subsp. rhinoscleromatis SB3432 (Prokaryotes > Bacteria > Enterobacteria > Klebsiella)
The steps and any description are KEGG's general ones. This genome's genes are matched to them by orthology.
Class: Metabolism > Glycan biosynthesis and metabolism

UDP-MurNAc biosynthesis, Fru-6P => UDP-MurNAc (module M00995, complete in this genome):
1) D-Fructose 6-phosphate => D-Glucosamine 6-phosphate. L-Glutamine + D-Fructose 6-phosphate <=> L-Glutamate + D-Glucosamine 6-phosphate (R00768, EC 2.6.1.16). Catalysed by glutamine---fructose-6-phosphate transaminase (isomerizing): glmS (KPR_0093).
2) D-Glucosamine 6-phosphate <=> alpha-D-Glucosamine 1-phosphate. alpha-D-Glucosamine 1-phosphate <=> D-Glucosamine 6-phosphate (R02060, EC 5.4.2.10). Catalysed by phosphoglucosamine mutase: glmM (KPR_4779).
3) alpha-D-Glucosamine 1-phosphate => N-Acetyl-alpha-D-glucosamine 1-phosphate. Acetyl-CoA + alpha-D-Glucosamine 1-phosphate <=> CoA + N-Acetyl-alpha-D-glucosamine 1-phosphate (R05332, EC 2.3.1.157). Catalysed by bifunctional UDP-N-acetylglucosamine pyrophosphorylase / glucosamine-1-phosphate N-acetyltransferase: glmU (KPR_0094).
4) N-Acetyl-alpha-D-glucosamine 1-phosphate => UDP-N-acetyl-alpha-D-glucosamine. UTP + N-Acetyl-alpha-D-glucosamine 1-phosphate <=> Diphosphate + UDP-N-acetyl-alpha-D-glucosamine (R00416, EC 2.7.7.23). Catalysed by bifunctional UDP-N-acetylglucosamine pyrophosphorylase / glucosamine-1-phosphate N-acetyltransferase: glmU.
5) UDP-N-acetyl-alpha-D-glucosamine => UDP-N-acetyl-3-(1-carboxyvinyl)-D-glucosamine. Phosphoenolpyruvate + UDP-N-acetyl-alpha-D-glucosamine <=> UDP-N-acetyl-3-(1-carboxyvinyl)-D-glucosamine + Orthophosphate (R00660, EC 2.5.1.7). Catalysed by UDP-N-acetylglucosamine 1-carboxyvinyltransferase: murA (KPR_4791).
6) UDP-N-acetyl-3-(1-carboxyvinyl)-D-glucosamine => UDP-N-acetylmuramate. UDP-N-acetylmuramate + NAD+ <=> UDP-N-acetyl-3-(1-carboxyvinyl)-D-glucosamine + NADH + H+ (R03191, EC 1.3.1.98). Catalysed by UDP-N-acetylmuramate dehydrogenase: murB (KPR_0295). Alternatively: UDP-N-acetylmuramate + NADP+ <=> UDP-N-acetyl-3-(1-carboxyvinyl)-D-glucosamine + NADPH + H+ (R03192, EC 1.3.1.98). Catalysed by UDP-N-acetylmuramate dehydrogenase: murB.

UDP-Glc biosynthesis, Glc => UDP-Glc (module M00549, complete in this genome):
1) alpha-D-Glucose => alpha-D-Glucose 6-phosphate. ATP + alpha-D-Glucose <=> ADP + alpha-D-Glucose 6-phosphate (R01786, EC 2.7.1.2). Catalysed by glucokinase: glk (KPR_1966).
2) alpha-D-Glucose 6-phosphate <=> D-Glucose 1-phosphate. D-Glucose 1-phosphate <=> alpha-D-Glucose 6-phosphate (R00959, EC 5.4.2.2). Catalysed by phosphoglucomutase: pgm (KPR_3868).
3) D-Glucose 1-phosphate <=> UDP-glucose. UTP + D-Glucose 1-phosphate <=> Diphosphate + UDP-glucose (R00289, EC 2.7.7.9). Catalysed by UTP--glucose-1-phosphate uridylyltransferase: galF (KPR_1582), galU (KPR_3121).

GDP-Man biosynthesis, Fru-6P => GDP-Man (module M01000, complete in this genome):
1) D-Fructose 6-phosphate <=> D-Mannose 6-phosphate. D-Mannose 6-phosphate <=> D-Fructose 6-phosphate (R00772, EC 5.3.1.8). Catalysed by mannose-6-phosphate isomerase: manA (KPR_2828).
2) D-Mannose 6-phosphate <=> D-Mannose 1-phosphate (R01818, EC 5.4.2.8). Catalysed by phosphomannomutase: manB (KPR_1600).
3) D-Mannose 1-phosphate <=> GDP-mannose. GTP + D-Mannose 1-phosphate <=> Diphosphate + GDP-mannose (R00885, EC 2.7.7.13). Catalysed by mannose-1-phosphate guanylyltransferase: manC (KPR_1599).

UDP-Gal biosynthesis, Gal => UDP-Gal (module M00554, complete in this genome):
1) alpha-D-Galactose => alpha-D-Galactose 1-phosphate. ATP + alpha-D-Galactose <=> ADP + alpha-D-Galactose 1-phosphate (R01092, EC 2.7.1.6). Catalysed by galactokinase: gal1 (KPR_3824).
2) alpha-D-Galactose 1-phosphate <=> UDP-alpha-D-galactose. UDP-glucose + alpha-D-Galactose 1-phosphate <=> D-Glucose 1-phosphate + UDP-alpha-D-galactose (R00955, EC 2.7.7.12). Catalysed by UDPglucose--hexose-1-phosphate uridylyltransferase: galT (KPR_3823).

UDP-GlcA/GalA biosynthesis, UDP-Glc => UDP-GlcA => UDP-GalA (module M00999, complete in this genome):
1) UDP-glucose => UDP-glucuronate. UDP-glucose + H2O + 2 NAD+ <=> UDP-glucuronate + 2 NADH + 2 H+ (R00286, EC 1.1.1.22). Catalysed by UDPglucose 6-dehydrogenase: ugd (KPR_1601).
2) UDP-glucuronate <=> UDP-D-galacturonate (R01385, EC 5.1.3.6). Catalysed by UDP-glucuronate 4-epimerase: uge (KPR_1602), uge (KPR_1603).

UDP-Galf biosynthesis, UDP-Glc => UDP-Galf (module M01004, complete in this genome):
1) UDP-glucose <=> UDP-alpha-D-galactose (R00291, EC 5.1.3.2). Catalysed by UDP-glucose 4-epimerase: galE (KPR_3822).
2) UDP-alpha-D-galactose <=> UDP-alpha-D-galactofuranose (R00505, EC 5.4.99.9). Catalysed by UDP-galactopyranose mutase: rfbD (KPR_1607).

Further reactions:
* 1,6-Anhydro-N-acetyl-beta-muramate => N-Acetylmuramic acid 6-phosphate. ATP + 1,6-Anhydro-N-acetyl-beta-muramate + H2O <=> ADP + N-Acetylmuramic acid 6-phosphate (R12755, EC 2.7.1.170). Catalysed by anhydro-N-acetylmuramic acid kinase: anmK (KPR_3017).
* N-Acetyl-D-glucosamine => N-Acetyl-D-glucosamine 6-phosphate. ATP + N-Acetyl-D-glucosamine <=> ADP + N-Acetyl-D-glucosamine 6-phosphate (R01201, EC 2.7.1.59). Catalysed by N-acetylglucosamine kinase: nagK (KPR_2157).
* D-Glucosamine 6-phosphate => D-Fructose 6-phosphate. D-Glucosamine 6-phosphate + H2O <=> D-Fructose 6-phosphate + Ammonia (R00765, EC 3.5.99.6). Catalysed by glucosamine-6-phosphate deaminase: nagB (KPR_3880).
* UDP-N-acetyl-alpha-D-glucosamine <=> UDP-N-acetyl-D-mannosamine (R00420, EC 5.1.3.14). Catalysed by UDP-N-acetylglucosamine 2-epimerase (non-hydrolysing): wecB (KPR_0240).
* Chitin => N-Acetyl-D-glucosamine. Chitin + H2O <=> N-Acetyl-D-glucosamine + Chitin (R01206, EC 3.2.1.14). Catalysed by chitinase: unnamed protein product (KPR_2246).
* N-Acetyl-D-mannosamine 6-phosphate <=> N-Acetyl-D-glucosamine 6-phosphate. N-Acetyl-D-glucosamine 6-phosphate <=> N-Acetyl-D-mannosamine 6-phosphate (R02087, EC 5.1.3.9). Catalysed by N-acylglucosamine-6-phosphate 2-epimerase: nanE (KPR_4818).
* N-Acetyl-D-glucosamine 6-phosphate => D-Glucosamine 6-phosphate. N-Acetyl-D-glucosamine 6-phosphate + H2O <=> D-Glucosamine 6-phosphate + Acetate (R02059, EC 3.5.1.25). Catalysed by N-acetylglucosamine-6-phosphate deacetylase: nagA (KPR_3881).
* N-Acetyl-D-glucosamine => N-Acetyl-D-glucosamine 6-phosphate. Protein N(pi)-phospho-L-histidine + N-Acetyl-D-glucosamine <=> Protein histidine + N-Acetyl-D-glucosamine 6-phosphate (R05199, EC 2.7.1.193). Catalysed by sugar PTS system EIIA component: crr (KPR_1946); N-acetylglucosamine PTS system EIICBA or EIICB component: nagE (KPR_3879).
* Chitin => Chitobiose. Chitin + H2O <=> Chitobiose + Chitin (R02334, EC 3.2.1.14). Catalysed by chitinase: unnamed protein product.
* Chitobiose => N-Acetyl-D-glucosamine. Chitobiose + H2O <=> 2 N-Acetyl-D-glucosamine (R00022, EC 3.2.1.52). Catalysed by beta-N-acetylhexosaminidase: nagZ (KPR_2144).
* N-Acetylmuramic acid 6-phosphate <=> N-Acetyl-D-glucosamine 6-phosphate. (R)-Lactate + N-Acetyl-D-glucosamine 6-phosphate <=> N-Acetylmuramic acid 6-phosphate + H2O (R08555, EC 4.2.1.126). Catalysed by N-acetylmuramic acid 6-phosphate etherase: unnamed protein product (KPR_0065), murQ (KPR_2756).
* N-Acetylmuramate => N-Acetylmuramic acid 6-phosphate. N-Acetylmuramate + Protein N(pi)-phospho-L-histidine <=> N-Acetylmuramic acid 6-phosphate + Protein histidine (R08559, EC 2.7.1.192). Catalysed by sugar PTS system EIIA component: crr; N-acetylmuramic acid PTS system EIICB component: unnamed protein product (KPR_0064).
* alpha-D-Glucose 6-phosphate <=> beta-D-Fructose 6-phosphate (R02740, EC 5.3.1.9). Catalysed by glucose-6-phosphate isomerase: pgi (KPR_0395).
* alpha-D-Glucose 6-phosphate <=> D-Fructose 6-phosphate (R13199, EC 5.3.1.9). Catalysed by glucose-6-phosphate isomerase: pgi.
* D-Glucose 1-phosphate <=> ADP-glucose. ATP + D-Glucose 1-phosphate <=> Diphosphate + ADP-glucose (R00948, EC 2.7.7.27). Catalysed by glucose-1-phosphate adenylyltransferase: glgC (KPR_5121).
* 1,4-beta-D-Xylan => D-Xylose. D-Xylose + 1,4-beta-D-Xylan <=> 1,4-beta-D-Xylan + H2O (R01433, EC 3.2.1.37). Catalysed by xylan 1,4-beta-xylosidase: unnamed protein product (KPR_0784).
* UDP-L-arabinose <=> UDP-L-arabinofuranose (R09009, EC 5.4.99.9). Catalysed by UDP-galactopyranose mutase: rfbD.
* D-Mannose => D-Mannose 6-phosphate. Protein N(pi)-phospho-L-histidine + D-Mannose <=> Protein histidine + D-Mannose 6-phosphate (R02630, EC 2.7.1.191). Catalysed by mannose PTS system EIIAB component: unnamed protein product (KPR_3245); mannose PTS system EIIC component: unnamed protein product (KPR_3246); mannose PTS system EIID component: unnamed protein product (KPR_3247).
* D-Fructose => D-Fructose 6-phosphate. ATP + D-Fructose <=> ADP + D-Fructose 6-phosphate (R00760, EC 2.7.1.4). Catalysed by fructokinase: scrK (KPR_4044), unnamed protein product (KPR_1210), yajF (KPR_4387).
* D-Glucose => alpha-D-Glucose 6-phosphate. Protein N(pi)-phospho-L-histidine + D-Glucose <=> Protein histidine + alpha-D-Glucose 6-phosphate (R02738, EC 2.7.1.199). Catalysed by sugar PTS system EIIA component: crr; glucose PTS system EIICB or EIICBA component: unnamed protein product (KPR_2139); maltose/glucose PTS system EIICB component: unnamed protein product (KPR_2831).

Other genes on the map:
* wecC (KPR_0241): highly similar to UDP-N-acetyl-D-mannosamine dehydrogenase from Shigella flexneri (sp|P67067) [K02472; EC 1.1.1.336]
* arnA (KPR_5072): highly similar to bifunctional polymyxin resistance protein ArnA from Klebsiella pneumoniae subsp. pneumoniae strain ATCC 700721 - MGH 78578 (sp|A6TF98) [K10011; EC 2.1.2.13, 1.1.1.305]
* unnamed protein product (KPR_5069): highly similar to N-terminal region of UDP-4-amino-4-deoxy-L-arabinose--oxoglutarate aminotransferase from Klebsiella pneumoniae strain 342 (sp|B5XTK7) [K07806; EC 2.6.1.87]
* arnC (KPR_5071): highly similar to undecaprenyl-phosphate 4-deoxy-4-formamido-L-arabinose transferase from Klebsiella pneumoniae subsp. pneumoniae strain ATCC 700721 - MGH 78578 (sp|A6TF99) [K10012; EC 2.4.2.53]
* arnD (KPR_5073): highly similar to probable 4-deoxy-4-formamido-L-arabinose-phosphoundecaprenol deformylase ArnD from Klebsiella pneumoniae subsp. pneumoniae strain ATCC 700721 - MGH 78578 (sp|A6TF97) [K13014; EC 3.5.1.-]

Modules complete in this genome:
* UDP-Glc biosynthesis, Glc => UDP-Glc (M00549)
* UDP-Gal biosynthesis, Gal => UDP-Gal (M00554)
* UDP-GlcNAc biosynthesis, prokaryotes, Fru-6P => UDP-GlcNAc (M00909)
* UDP-MurNAc biosynthesis, Fru-6P => UDP-MurNAc (M00995)
* UDP-GlcA/GalA biosynthesis, UDP-Glc => UDP-GlcA => UDP-GalA (M00999)
* UDP-Galf biosynthesis, UDP-Glc => UDP-Galf (M01004)
* GDP-Man biosynthesis, Fru-6P => GDP-Man (M01000)
